One subsystem of Path2Models BMID000000141445, a genome-scale metabolic model of Rhodobacter sphaeroides (strain ATCC 17029 / ATH 2.4.9): 34 reactions and 73 genes.
The model assigns no subsystems; reactions are grouped by the KEGG pathway of their KEGG reaction, so a group may be only a fragment of its pathway. Arrows are two-way because the pipeline did not curate directions.

1. D-fructose-1,6-bisphosphate D-glyceraldehyde-3-phosphate-lyase (glycerone-phosphate-forming), EC 4.1.2.13
   D-fructofuranose 1,6-bisphosphate(4-) <=> D-glyceraldehyde 3-phosphate + glycerone phosphate  (intracellular)
   Genes: Rsph17029_1151 or Rsph17029_2942 or Rsph17029_4003 or MetaCyc_GHC8_4071_MONOMER or MetaCyc_GHC8_1171_MONOMER or MetaCyc_GHC8_2986_MONOMER

2. ATP:D-fructose-6-phosphate 1-phosphotransferase, EC 2.7.1.11
   H(+) + D-fructofuranose 1,6-bisphosphate(4-) + ADP <=> ATP + beta-D-fructofuranose 6-phosphate(2-)  (intracellular)
   Genes: Rsph17029_1009 or Rsph17029_2058 or Rsph17029_2944 or Rsph17029_3999 or MetaCyc_GHC8_1028_MONOMER

3. D-Fructose-1,6-bisphosphate 1-phosphohydrolase, EC 3.1.3.11
   H2O + D-fructofuranose 1,6-bisphosphate(4-) <=> beta-D-fructofuranose 6-phosphate(2-) + phosphate  (intracellular)
   Genes: Rsph17029_2058 or Rsph17029_2944 or Rsph17029_3999 or Rsph17029_1009 or MetaCyc_GHC8_4067_MONOMER or MetaCyc_GHC8_2988_MONOMER or MetaCyc_GHC8_2091_MONOMER

4. 3-Phosphoserine:2-oxoglutarate aminotransferase, EC 2.6.1.52
   2-oxoglutarate + O-phospho-L-serine <=> 3-phospho-hydroxypyruvate + L-glutamate  (intracellular)
   Genes: Rsph17029_0019 or MetaCyc_GHC8_19_MONOMER

5. 3-Phospho-D-glycerate:NAD+ 2-oxidoreductase, EC 1.1.1.95
   H(+) + NADH(2-) + 3-phospho-hydroxypyruvate <=> 3-phospho-D-glycerate + NAD(+)  (intracellular)
   Genes: Rsph17029_0020 or Rsph17029_3052 or Rsph17029_3092 or MetaCyc_GHC8_20_MONOMER

6. 2-Phospho-D-glycerate 2,3-phosphomutase, EC 5.4.2.1, 5.4.2.4
   3-phospho-D-glycerate <=> 2-phospho-D-glycerate  (intracellular)
   Genes: Rsph17029_2593 or MetaCyc_GHC8_2290_MONOMER or MetaCyc_GHC8_2633_MONOMER

7. 2-phospho-D-glycerate hydro-lyase (phosphoenolpyruvate-forming), EC 4.2.1.11
   H2O + phosphoenolpyruvate <=> 2-phospho-D-glycerate  (intracellular)
   Genes: Rsph17029_1159 or MetaCyc_GHC8_1179_MONOMER

8. ATP:(R)-glycerate 2-phosphotransferase, EC 2.7.1.165, 2.7.1.31
   H(+) + 2-phospho-D-glycerate + ADP <=> D-glycerate + ATP  (intracellular)
   Genes: MetaCyc_GHC8_3864_MONOMER

9. D-Glycerate:NAD+ 2-oxidoreductase, EC 1.1.1.26, 1.1.1.29, 1.1.1.79, 1.1.1.81
   H(+) + NADH(2-) + 3-hydroxypyruvate <=> D-glycerate + NAD(+)  (intracellular)
   Genes: Rsph17029_3087 or Rsph17029_3797 or Rsph17029_0987

10. (S)-malate:NAD+ oxidoreductase, EC 1.1.1.299, 1.1.1.37, 1.1.1.38
   H(+) + NADH(2-) + oxaloacetate <=> NAD(+) + (S)-malate  (intracellular)
   Genes: Rsph17029_2628 or MetaCyc_GHC8_2669_MONOMER

11. (S)-Malate:CoA ligase (ADP-forming), EC 6.2.1.9
   CoA + ATP + (S)-malate <=> (S)-malyl-CoA + ADP + phosphate  (intracellular)
   Genes: Rsph17029_2630 or MetaCyc_GHC8_2668_MONOMER

12. (3S)-3-carboxy-3-hydroxypropanoyl-CoA glyoxylate-lyase (acetyl-CoA-forming), EC 4.1.3.24
   acetyl-CoA(4-) + glyoxylate <=> (S)-malyl-CoA  (intracellular)
   Genes: Rsph17029_0417 or MetaCyc_GHC8_428_MONOMER

13. Formate:NAD+ oxidoreductase, EC 1.2.1.2
   formate + NAD(+) <=> NADH(2-) + CO(2)  (intracellular)
   Genes: Rsph17029_2739 or Rsph17029_2740 or Rsph17029_2741 or Rsph17029_2743 or MetaCyc_GHC8_2784_MONOMER or MetaCyc_GHC8_2786_MONOMER or MetaCyc_GHC8_480_MONOMER or MetaCyc_GHC8_2782_MONOMER

14. carbon-monoxide,water:ferredoxin oxidoreductase, EC 1.2.7.4
   CO(2) + reduced ferredoxin <=> oxidized ferredoxin + H2O + carbon monoxide(1+)  (intracellular)
   Genes: Rsph17029_1522 or Rsph17029_1524

15. carbon monoxide dehydrogenase/acetyl-CoA synthase (CODH/ACS), EC 1.2.7.4, 1.2.99.2, 2.1.1.245, 2.3.1.-, 2.3.1.169
   H(+) + acetyl-CoA(4-) + 5,6,7,8-tetrahydromethanopterin(3-) <=> CoA + 5-methyl-5,6,7,8-tetrahydromethanopterin + carbon monoxide(1+)  (intracellular)
   Genes: Rsph17029_1522 or Rsph17029_1524

16. pyruvate:ferredoxin 2-oxidoreductase (CoA-acetylating), EC 1.2.7.-, 1.2.7.1
   H(+) + CO(2) + reduced ferredoxin + acetyl-CoA(4-) <=> CoA + oxidized ferredoxin + pyruvate  (intracellular)
   Genes: Rsph17029_1147 or Rsph17029_1148 or Rsph17029_1149 or Rsph17029_1614 or Rsph17029_2622

17. ATP:pyruvate,water phosphotransferase, EC 2.7.9.2
   H2O + pyruvate + ATP <=> 2 H(+) + AMP + phosphoenolpyruvate + phosphate  (intracellular)
   Genes: Rsph17029_0412 or Rsph17029_0497

18. phosphate:oxaloacetate carboxy-lyase (adding phosphate;phosphoenolpyruvate-forming), EC 4.1.1.31
   H(+) + oxaloacetate + phosphate <=> CO(2) + H2O + phosphoenolpyruvate  (intracellular)
   Genes: Rsph17029_0313

19. formate:NADP+ oxidoreductase, EC 1.2.1.2, 1.2.1.43
   formate + NADP(+) <=> CO(2) + NADPH  (intracellular)
   Genes: Rsph17029_2739 or Rsph17029_2740 or Rsph17029_2741 or Rsph17029_2743 or MetaCyc_GHC8_2784_MONOMER

20. S-(hydroxymethyl)glutathione dehydrogenase, EC 1.-.-.-, 1.1.1.284
   H(+) + NADH(2-) + S-formylglutathionate(1-) <=> S-(hydroxymethyl)glutathione(1-) + NAD(+)  (intracellular)
   Genes: Rsph17029_1234

21. S-(hydroxymethyl)glutathione synthase, EC 4.4.1.22
   formaldehyde + glutathione <=> S-(hydroxymethyl)glutathione(1-)  (intracellular)
   Genes: Rsph17029_1233

22. Methane,NADH:oxygen oxidoreductase (hydroxylating), EC 1.14.13.25
   H(+) + NADH(2-) + dioxygen + methane <=> methanol + H2O + NAD(+)  (intracellular)
   Genes: Rsph17029_1506 or Rsph17029_1508

23. methanol:NAD+ oxidoreductase, EC 1.1.1.244
   H(+) + NADH(2-) + formaldehyde <=> methanol + NAD(+)  (intracellular)
   Genes: Rsph17029_1040 or Rsph17029_1421

24. Methanol:oxygen oxidereductase, EC 1.1.3.13
   hydrogen peroxide + formaldehyde <=> methanol + dioxygen  (intracellular)
   Genes: Rsph17029_1040 or Rsph17029_1421

25. methanol:ferricytochrome-c oxidoreductase, EC 1.1.2.7
   2 H(+) + 2 ferrocytochrome c + formaldehyde <=> methanol + 2 ferricytochrome c  (intracellular)
   Genes: Rsph17029_1040 or Rsph17029_1421

26. O-phospho-L-serine phosphohydrolase, EC 3.1.3.2, 3.1.3.26, 3.1.3.3, 3.1.3.8
   H2O + O-phospho-L-serine <=> L-serine + phosphate  (intracellular)
   Genes: Rsph17029_0018 or MetaCyc_GHC8_18_MONOMER

27. L-Serine:glyoxylate aminotransferase, EC 2.6.1.45
   L-serine + glyoxylate <=> glycine + 3-hydroxypyruvate  (intracellular)
   Genes: Rsph17029_1888 or Rsph17029_2481 or MetaCyc_GHC8_1921_MONOMER

28. 5,10-Methylenetetrahydrofolate:glycine hydroxymethyltransferase, EC 2.1.2.1
   (6R)-5,10-methylenetetrahydrofolate + H2O + glycine <=> L-serine + (6S)-5,6,7,8-tetrahydrofolate  (intracellular)
   Genes: Rsph17029_2481 or Rsph17029_0868 or MetaCyc_GHC8_2520_MONOMER

29. 5,10-methylenetetrahydromethanopterin:glycine hydroxymethyltransferase, EC 2.1.2.-, 2.1.2.1
   H2O + glycine + 5,10-methylenetetrahydromethanopterin(3-) <=> L-serine + 5,6,7,8-tetrahydromethanopterin(3-)  (intracellular)
   Genes: Rsph17029_2481

30. ATP:acetate phosphotransferase, EC 2.7.2.1, 2.7.2.15
   acetyl phosphate(2-) + ADP <=> acetate + ATP  (intracellular)
   Genes: Rsph17029_2914 or MetaCyc_GHC8_2958_MONOMER

31. Acetate:CoA ligase (AMP-forming), EC 6.2.1.1
   diphosphate(3-) + AMP + acetyl-CoA(4-) <=> CoA + acetate + ATP  (intracellular)
   Genes: Rsph17029_2232 or MetaCyc_GHC8_2266_MONOMER

32. S-Formylglutathione hydrolase, EC 3.1.2.12
   H2O + S-formylglutathionate(1-) <=> H(+) + formate + glutathione  (intracellular)
   Genes: Rsph17029_2511

33. Trimethylamine methyltransferase, EC 2.1.1.247, 2.1.1.250
   methyl-CoM(1-) + dimethylaminium <=> trimethylamine + coenzyme M  (intracellular)
   Genes: Rsph17029_1485

34. acetyl-CoA:phosphate acetyltransferase, EC 2.3.1.8
   CoA + acetyl phosphate(2-) <=> acetyl-CoA(4-) + phosphate  (intracellular)
   Genes: MetaCyc_GHC8_2959_MONOMER

Genes: Rsph17029_1151, Rsph17029_2942, Rsph17029_4003, MetaCyc_GHC8_4071_MONOMER, MetaCyc_GHC8_1171_MONOMER, MetaCyc_GHC8_2986_MONOMER, Rsph17029_1159, MetaCyc_GHC8_1179_MONOMER, Rsph17029_2593, MetaCyc_GHC8_2290_MONOMER, MetaCyc_GHC8_2633_MONOMER, Rsph17029_1009, Rsph17029_2058, Rsph17029_2944, Rsph17029_3999, MetaCyc_GHC8_1028_MONOMER, MetaCyc_GHC8_4067_MONOMER, MetaCyc_GHC8_2988_MONOMER, MetaCyc_GHC8_2091_MONOMER, Rsph17029_2232, MetaCyc_GHC8_2266_MONOMER, Rsph17029_2628, MetaCyc_GHC8_2669_MONOMER, Rsph17029_1888, Rsph17029_2481, MetaCyc_GHC8_1921_MONOMER, Rsph17029_0020, Rsph17029_3052, Rsph17029_3092, MetaCyc_GHC8_20_MONOMER, Rsph17029_0019, MetaCyc_GHC8_19_MONOMER, Rsph17029_0018, MetaCyc_GHC8_18_MONOMER, Rsph17029_0868, MetaCyc_GHC8_2520_MONOMER, Rsph17029_3087, Rsph17029_3797, Rsph17029_0987, Rsph17029_2914, MetaCyc_GHC8_2958_MONOMER, Rsph17029_2739, Rsph17029_2740, Rsph17029_2741, Rsph17029_2743, MetaCyc_GHC8_2784_MONOMER, MetaCyc_GHC8_2786_MONOMER, MetaCyc_GHC8_480_MONOMER, MetaCyc_GHC8_2782_MONOMER, Rsph17029_2630, MetaCyc_GHC8_2668_MONOMER, Rsph17029_0417, MetaCyc_GHC8_428_MONOMER, Rsph17029_1522, Rsph17029_1524, Rsph17029_2511, Rsph17029_1234, Rsph17029_1233, Rsph17029_1506, Rsph17029_1508, Rsph17029_1485, Rsph17029_1040, Rsph17029_1421, Rsph17029_1147, Rsph17029_1148, Rsph17029_1149, Rsph17029_1614, Rsph17029_2622, Rsph17029_0313, Rsph17029_0412, Rsph17029_0497, MetaCyc_GHC8_2959_MONOMER, MetaCyc_GHC8_3864_MONOMER

Subsystem: Methane metabolism